SRR9222313.asm1 (Gibbons-Lab/2021_microbiome_course_data): Fructose and mannose metabolism
Organism: an organism or community that the file does not name
7 reactions and 6 genes.
The model file names no subsystems; reactions are grouped by the subsystem or pathway that their identifiers have in BiGG, VMH, KEGG or MetaCyc, so a group may be only a fragment of its pathway.

reaction | equation | compartment | EC | gene rule | PMID
A6PAG | ATP + D-Galactose -> ADP + D-Galactose 6-phosphate + H+ | cytosol | - | k141_30_53 | -
ABFPT2 | ATP + Beta-D-fructose -> ADP + D-Fructose 6-phosphate + H+ | cytosol | - | - | -
CD6P | CTP + D-Fructose 6-phosphate -> CDP + D-Fructose 1,6-bisphosphate + H+ | cytosol | - | k141_30_160 | -
ID6P | D-Fructose 6-phosphate + ITP -> D-Fructose 1,6-bisphosphate + H+ + IDP | cytosol | - | k141_30_160 | -
UTP:D-fructose-6-phosphate 1-phosphotransferase EC:2.7.1.11 | D-Fructose 6-phosphate + UTP -> D-Fructose 1,6-bisphosphate + H+ + UDP | cytosol | - | k141_30_160 | -
D Fructose 1 phosphate D glyceraldehyde 3 phosphate lyase | D-Fructose 1-phosphate <-> Dihydroxyacetone phosphate + D-Glyceraldehyde | cytosol | 4.1.2.13 | k141_41_87 | -
D sorbitol dehydrogenase  D fructose producing | NAD+ + D-Sorbitol -> D-Fructose + H+ + NADH | cytosol | 1.1.1.14, 1.1.1.15 | k141_17_238 or k141_25_112 or k141_25_162 | -